Glycerophospholipid metabolism in Bifidobacterium angulatum (metagenomic species pangenome msp_1155)
Subsystem of Gut microbiome atlas model msp_1155, a genome-scale metabolic model of Bifidobacterium angulatum (metagenomic species pangenome msp_1155). It holds 8 reactions.
The model file names no subsystems; reactions are grouped by the subsystem or pathway that their identifiers have in BiGG, VMH, KEGG or MetaCyc, so a group may be only a fragment of its pathway.

- H2O + Glycerophosphocholine → Glycerol-3-phosphate + Choline in the cytosol. sn-Glycero-3-phosphocholine glycerophosphohydrolase (EC 3.1.4.2, 3.1.4.46), no gene assigned.
- FAD + Glycerol-3-phosphate ⇌ Glycerone-phosphate + FADH2 in the cytosol. sn-Glycerol-3-phosphate:(acceptor) 2-oxidoreductase (EC 1.1.99.5), no gene assigned.
- NADH + H+ + Glycerone-phosphate → NAD + Glycerol-3-phosphate in the cytosol. sn-Glycerol-3-phosphate:NAD+ 2-oxidoreductase (EC 1.1.1.8, 1.1.1.94, 1.1.1.261), no gene assigned.
- Glycerol-3-phosphate + CDP-diacylglycerol → CMP + Phosphatidylglycerophosphate in the cytosol. CDPdiacylglycerol:sn-glycerol-3-phosphate 3-phosphatidyltransferase (EC 2.7.8.5), no gene assigned.
- H2O + Glycerophosphoethanolamine → Glycerol-3-phosphate + Aminoethanol in the cytosol. sn-Glycero-3-phosphoethanolamine glycerophosphohydrolase (EC 3.1.4.2, 3.1.4.46), no gene assigned.
- CTP + 1,2-diacyl-sn-glycerol 3-phosphate ⇌ PPi + CDP-diacylglycerol in the cytosol. CTP:phosphatidate cytidyltransferase (EC 2.7.7.41), no gene assigned.
- CDP-diacylglycerol + Phosphatidylglycerol → CMP + Cardiolipin in the cytosol. rxn06081 (EC 2.7.8.-), no gene assigned.
- H2O + Phosphatidylethanolamine → Carboxylic acid + H+ + L-1-Lysophosphatidylethanolamine in the cytosol. Phosphatidylethanolamine 1-acylhydrolase (EC 3.1.1.32), no gene assigned.